One subsystem of GCA_040096145.1 (dienerlab/2026_strain_course), a genome-scale metabolic model of an organism or community that the file does not name: 12 reactions and 3 genes.

- L-Tyrosine + 4-methylthio 2-oxobutyrate <=> L-Methionine + p-hydroxyphenylpyruvate in the cytosol. methionine aminotransferase (EC 2.6.1.1, 2.6.1.57, 2.6.1.5, 2.6.1.27), encoded by JBBMFH010000002_1_30 or JBBMFH010000030_1_14.
- L-Glutamate + 4-methylthio 2-oxobutyrate <=> 2-Oxoglutarate + L-Methionine in the cytosol. 2-keto-4-methylthiobutyrate transamination (EC 2.6.1.1, 2.6.1.57, 2.6.1.27), encoded by JBBMFH010000002_1_30 or JBBMFH010000024_1_46 or JBBMFH010000030_1_14.
- 2-Oxoglutarate + L-Aspartate <=> L-Glutamate + Oxaloacetate in the cytosol. L-Aspartate:2-oxoglutarate aminotransferase (EC 2.6.1.1, 2.6.1.57, 2.6.1.27), encoded by JBBMFH010000002_1_30 or JBBMFH010000024_1_46 or JBBMFH010000030_1_14.
- 2-Oxoglutarate + L-Tryptophan <=> L-Glutamate + Indolepyruvate in the cytosol. L-Tryptophan:2-oxoglutarate aminotransferase (EC 2.6.1.1, 2.6.1.57, 2.6.1.27), encoded by JBBMFH010000002_1_30 or JBBMFH010000024_1_46 or JBBMFH010000030_1_14.
- 2-Oxoglutarate + L-Phenylalanine <=> L-Glutamate + Phenylpyruvate in the cytosol. L-Phenylalanine:2-oxoglutarate aminotransferase (EC 2.6.1.1, 2.6.1.57, 2.6.1.27), encoded by JBBMFH010000002_1_30 or JBBMFH010000024_1_46 or JBBMFH010000030_1_14.
- 2-Oxoglutarate + L-Tyrosine <=> L-Glutamate + p-hydroxyphenylpyruvate in the cytosol. L-Tyrosine:2-oxoglutarate aminotransferase (EC 2.6.1.1, 2.6.1.57, 2.6.1.27), encoded by JBBMFH010000002_1_30 or JBBMFH010000024_1_46 or JBBMFH010000030_1_14.
- 2-Oxoglutarate + L-Cysteine <=> L-Glutamate + Mercaptopyruvate in the cytosol. L-Cysteine:2-oxoglutarate aminotransferase (EC 2.6.1.1, 2.6.1.57, 2.6.1.27), encoded by JBBMFH010000002_1_30 or JBBMFH010000024_1_46 or JBBMFH010000030_1_14.
- 2-Oxoglutarate + L-Cysteate <=> L-Glutamate + 3-Sulfopyruvate in the cytosol. L-Cysteate:2-oxoglutarate aminotransferase (EC 2.6.1.1, 2.6.1.57, 2.6.1.27), encoded by JBBMFH010000002_1_30 or JBBMFH010000024_1_46 or JBBMFH010000030_1_14.
- 2-Oxoglutarate + 3-Sulfinoalanine <=> L-Glutamate + 3-Sulfinopyruvate in the cytosol. 3-Sulfino-L-alanine:2-oxoglutarate aminotransferase (EC 2.6.1.1, 2.6.1.57, 2.6.1.27), encoded by JBBMFH010000002_1_30 or JBBMFH010000024_1_46 or JBBMFH010000030_1_14.
- 2-Oxoglutarate + 5-Hydroxy-L-tryptophan <=> L-Glutamate + 5-Hydroxyindolepyruvate in the cytosol. 5-Hydroxy-L-tryptophan:2-oxoglutarate aminotransferase (EC 2.6.1.1, 2.6.1.57, 2.6.1.27), encoded by JBBMFH010000002_1_30 or JBBMFH010000024_1_46 or JBBMFH010000030_1_14.
- 2-Oxoglutarate + (2S,4R)-2-amino-4-hydroxypentanedioate <=> L-Glutamate + (2R)-2-hydroxy-4-oxopentanedioate in the cytosol. L-erythro-4-Hydroxyglutamate:2-oxoglutarate aminotransferase (EC 2.6.1.1, 2.6.1.57, 2.6.1.27), encoded by JBBMFH010000002_1_30 or JBBMFH010000024_1_46 or JBBMFH010000030_1_14.
- Oxaloacetate + Pretyrosine <=> L-Aspartate + Prephenate in the cytosol. L-arogenate:2-oxoglutarate aminotransferase (EC 2.6.1.1, 2.6.1.57, 2.6.1.27), encoded by JBBMFH010000002_1_30 or JBBMFH010000024_1_46 or JBBMFH010000030_1_14.

Subsystem: L-tyrosine degradation II